Pyruvate metabolism in Saccharomyces cerevisiae
Subsystem of Saccharomyces cerevisiae-O-971.6734299392424 (SandraCastilloPriego/CarveFungi), a genome-scale metabolic model of Saccharomyces cerevisiae. It holds 11 reactions and 8 genes.
The model file names no subsystems; reactions are grouped by the subsystem or pathway that their identifiers have in BiGG, VMH, KEGG or MetaCyc, so a group may be only a fragment of its pathway.

1. (S)-malate:NAD+ oxidoreductase (decarboxylating) (1.1.1.38|1.1.1.39) (UF00236_M), EC 1.1.1.83
   (S)-malate + NAD(1-) -> CO2 + NADH(2-) + pyruvate  (mitochondrion)
   Genes: NP_012896.1

2. (S)-Malate:NADP+ oxidoreductase(oxaloacetate-decarboxylating) (1.1.1.40) (UF00246_M), EC 1.1.1.38
   (S)-malate + NADP(3-) -> CO2 + NADPH(4-) + pyruvate  (mitochondrion)
   Genes: NP_012896.1

3. L-lactate dehydrogenase (cytochrome) (1.1.2.3) (UF00283_CM)
   2 ferricytochrome c [mitochondrion] + (S)-lactate [cytosol] -> 2 ferrocytochrome c [mitochondrion] + 2 H+ [cytosol] + pyruvate [cytosol]
   Genes: NP_013658.1

4. L-lactate dehydrogenase (cytochrome) (1.1.2.3) (UF00283_MM)
   2 ferricytochrome c + (S)-lactate -> 2 ferrocytochrome c + pyruvate  (mitochondrion)
   Genes: NP_013658.1

5. D-lactate dehydrogenase (cytochrome) (1.1.2.4) (UF00284_CM)
   2 ferricytochrome c [mitochondrion] + (R)-lactate [cytosol] -> 2 ferrocytochrome c [mitochondrion] + 2 H+ [cytosol] + pyruvate [cytosol]
   Genes: NP_010107.1

6. D-lactate dehydrogenase (cytochrome) (1.1.2.4) (UF00284_MM)
   2 ferricytochrome c + (R)-lactate -> 2 ferrocytochrome c + pyruvate  (mitochondrion)
   Genes: NP_010107.1

7. acetyl-CoA:glyoxylate C-acetyltransferase (thioester-hydrolysing. carboxymethyl-forming);L-Malate glyoxylate-lyase (CoA-acetylating) (2.3.3.9) (UF01073_C)
   acetyl-CoA(4-) + glyoxylate + H2O -> coenzyme A(4-) + H+ + (S)-malate  (cytosol)
   Genes: NP_014282.1 or NP_012297.3

8. NTP:pyruvate O2-phosphotransferase (2.7.1.40) (UF01337_C)
   CDP(3-) + H+ + phosphonatoenolpyruvate -> CTP(4-) + pyruvate  (cytosol)
   Genes: NP_014992.3 or NP_009362.1

9. acetyl-CoA hydrolase (3.1.2.1) (UF01549_C)
   H2O + acetyl-CoA(4-) -> acetate + coenzyme A(4-) + H+  (cytosol)
   Genes: NP_009538.1

10. acetyl-CoA hydrolase (3.1.2.1) (UF01549_M)
   H2O + acetyl-CoA(4-) -> acetate + coenzyme A(4-) + H+  (mitochondrion)
   Genes: NP_009538.1

11. oxaloacetate carboxy-lyase (pyruvate-forming) (UF01949_M), EC 4.1.3.17, 4.1.1.3, 1.1.1.38, 1.1.1.40, 4.1.1.112
   H+ + oxaloacetate(2-) -> CO2 + pyruvate  (mitochondrion)
   Genes: NP_012896.1

Genes: NP_012896.1, NP_013658.1, NP_010107.1, NP_014282.1, NP_012297.3, NP_014992.3, NP_009362.1, NP_009538.1